Path2Models BMID000000141060: Reactions with no subsystem (part 3 of 7)
Organism: Burkholderia pseudomallei (strain 668)
986 reactions and 842 genes.

284. MNXR62050_i, EC 1.7.2.5
   H2O + 2 ferricytochrome c + dinitrogen oxide <-> 2 H(+) + 2 a reduced c-type cytochrome + 2 nitric oxide  (intracellular)
   Genes: MetaCyc_GJ9C_5993_MONOMER or MetaCyc_GJ9C_2300_MONOMER

285. MNXR62554_i, EC 1.7.2.4
   H2O + 2 ferricytochrome c + dinitrogen <-> 2 H(+) + 2 a reduced c-type cytochrome + dinitrogen oxide  (intracellular)
   Genes: MetaCyc_GJ9C_2057_MONOMER

286. MNXR62051_i, EC 1.7.2.1
   H2O + nitric oxide + ferricytochrome c <-> 2 H(+) + nitrite + a reduced c-type cytochrome  (intracellular)
   Genes: MetaCyc_GJ9C_6038_MONOMER

287. MNXR19333_i, EC 1.13.12.16
   nitroethane + dioxygen <-> nitrite + acetaldehyde + MNXM9214_i  (intracellular)
   Genes: MetaCyc_GJ9C_345_MONOMER or MetaCyc_GJ9C_2123_MONOMER or MetaCyc_GJ9C_2687_MONOMER or MetaCyc_GJ9C_2688_MONOMER or MetaCyc_GJ9C_3824_MONOMER

288. acetyl-CoA:acetoin O-acetyltransferase, EC 2.3.1.190
   H(+) + NADH(2-) + acetyl-CoA(4-) + acetaldehyde <-> CoA + acetoin + NAD(+)  (intracellular)
   KEGG R09524

289. MNXR23949_i, EC 1.3.1.9
   H(+) + NADH(2-) + a trans hex-2-enoyl-[acp] <-> a hexanoyl-[acp] + NAD(+)  (intracellular)

290. MNXR23866_i, EC 1.3.1.39
   H(+) + NADPH + a trans hex-2-enoyl-[acp] <-> NADP(+) + a hexanoyl-[acp]  (intracellular)

291. MNXR62742_i, EC 1.1.1.100
   H(+) + NADPH + a 3-oxo-docosapentaenoyl [acp] <-> NADP(+) + 3R-hydroxy-docosapentaenoyl [acp]  (intracellular)

292. RXN-14023
   glycolaldehyde + H(+) + NADPH <-> ethylene glycol + NADP(+)  (intracellular)
   Genes: MetaCyc_GJ9C_4551_MONOMER or MetaCyc_GJ9C_2124_MONOMER

293. MNXR23876_i, EC 1.3.1.39
   H(+) + NADPH + a trans dodec-2-enoyl-[acp] <-> NADP(+) + a dodecanoyl-[acp]  (intracellular)
   Genes: MetaCyc_GJ9C_5046_MONOMER or MetaCyc_GJ9C_1977_MONOMER or MetaCyc_GJ9C_2290_MONOMER or MetaCyc_GJ9C_3530_MONOMER or MetaCyc_GJ9C_3957_MONOMER

294. MNXR63796_i, EC 2.3.1.41
   H(+) + a dodecanoyl-[acp] + malonyl-CoA <-> CoA + CO(2) + a 3-oxo-myristoyl-[acp]  (intracellular)
   Genes: MetaCyc_GJ9C_4728_MONOMER or MetaCyc_GJ9C_7164_MONOMER or MetaCyc_GJ9C_4729_MONOMER or MetaCyc_GJ9C_5046_MONOMER or MetaCyc_GJ9C_1977_MONOMER or MetaCyc_GJ9C_2290_MONOMER or MetaCyc_GJ9C_2782_MONOMER or MetaCyc_GJ9C_2786_MONOMER or MetaCyc_GJ9C_3530_MONOMER or MetaCyc_GJ9C_3867_MONOMER or MetaCyc_GJ9C_3869_MONOMER or MetaCyc_GJ9C_3957_MONOMER

295. MNXR22886_i, EC 4.1.1.72
   H(+) + 3-methyl-2-oxobutanoate <-> CO(2) + isobutyraldehyde  (intracellular)

296. MNXR22890_i, EC 1.1.1.1
   H(+) + NADH(2-) + isobutyraldehyde <-> isobutanol + NAD(+)  (intracellular)
   Genes: MetaCyc_GJ9C_861_MONOMER

297. MNXR64148_i, EC 1.2.1.-
   H2O + fatty aldehyde + NAD(+) <-> 2 H(+) + NADH(2-) + a straight chain 2,3,4-saturated fatty acid  (intracellular)
   Genes: MetaCyc_GJ9C_4716_MONOMER or MetaCyc_GJ9C_4882_MONOMER or MetaCyc_GJ9C_5276_MONOMER or MetaCyc_GJ9C_6613_MONOMER

298. MNXR64149_i, EC 6.2.1.-
   diphosphate(3-) + AMP + a straight chain 2,3,4-saturated fatty acyl CoA <-> CoA + ATP + a straight chain 2,3,4-saturated fatty acid  (intracellular)

299. MNXR62414_i, EC 1.2.1.3
   2 H(+) + NADH(2-) + (2-trans-6-trans)-farnesoate <-> (2E,6E)-farnesal + H2O + NAD(+)  (intracellular)

300. MNXR22555_i, EC 1.2.1.3
   H2O + D-glyceraldehyde 3-phosphate + NAD(+) <-> 2 H(+) + NADH(2-) + 3-phospho-D-glycerate  (intracellular)
   Genes: MetaCyc_GJ9C_4716_MONOMER or MetaCyc_GJ9C_4882_MONOMER or MetaCyc_GJ9C_5276_MONOMER or MetaCyc_GJ9C_6613_MONOMER

301. MNXR24001_i, EC 1.2.1.3
   H2O + NAD(+) + 3-dimethylsulfoniopropionaldehyde <-> 2 H(+) + NADH(2-) + S,S-dimethyl-beta-propiothetin  (intracellular)
   Genes: MetaCyc_GJ9C_4716_MONOMER or MetaCyc_GJ9C_4882_MONOMER or MetaCyc_GJ9C_5276_MONOMER or MetaCyc_GJ9C_6613_MONOMER

302. MNXR64144_i, EC 1.2.1.-
   H2O + fatty aldehyde + NAD(+) <-> 2 H(+) + NADH(2-) + a 2,3,4-saturated fatty acid  (intracellular)

303. MNXR64197_i, EC 3.1.2.2
   H2O + a 2,3,4-saturated fatty acyl CoA <-> H(+) + CoA + a 2,3,4-saturated fatty acid  (intracellular)

304. MNXR61858_i, EC 6.2.1.3
   diphosphate(3-) + AMP + a 2,3,4-saturated fatty acyl CoA <-> CoA + ATP + a 2,3,4-saturated fatty acid  (intracellular)
   Genes: MetaCyc_GJ9C_1779_MONOMER

305. RXN66-479
   phytenal: C20H38O + NAD(+) + H2O <-> phytenate: C20H37O2 + NADH(2-) + 2 H(+)  (intracellular)

306. MNXR64215_i, EC 1.1.1.-
   H2O + 2 NAD(+) + UDP-N-acetyl-alpha-D-mannosamine <-> 3 H(+) + 2 NADH(2-) + UDP-N-acetyl-beta-D-mannosaminouronate  (intracellular)
   Genes: MetaCyc_GJ9C_2872_MONOMER

307. MNXR56888_i, EC 2.4.1.180
   H(+) + UDP + beta-D-ManNAcA-(1->4)-alpha-D-GlcNAc-1-diphospho-ditrans,octacis-undecaprenol <-> N-acetyl-D-glucosaminyldiphospho-ditrans,octacis-undecaprenol + UDP-N-acetyl-beta-D-mannosaminouronate  (intracellular)

308. UDP-N-acetyl-D-glucosamine:undecaprenyl-phosphate N-acetyl-D-glucosamine phosphotransferase, EC 2.7.8.33
   UDP-N-acetyl-alpha-D-glucosamine(2-) + ditrans,octacis-undecaprenyl phosphate <-> N-acetyl-D-glucosaminyldiphospho-ditrans,octacis-undecaprenol + UMP(2-)  (intracellular)
   KEGG R08856

309. MNXR37458_i, EC 2.7.8.31
   UDP-D-glucose(2-) + ditrans,octacis-undecaprenyl phosphate <-> α-D-glucopyranosyl-diphosphoundecaprenol + UMP(2-)  (intracellular)
   Genes: MetaCyc_GJ9C_6542_MONOMER

310. MNXR37391_i, EC 2.7.8.13
   ditrans,octacis-undecaprenyl phosphate + UDP-N-acetylmuramoyl-L-alanyl-γ-D-glutamyl-L-lysyl-D-alanine <-> N-acetylmuramoyl-L-alanyl-γ-D-glutamyl-L-lysyl- D-alanyl-diphosphoundecaprenol + UMP(2-)  (intracellular)
   Genes: MetaCyc_GJ9C_3521_MONOMER

311. MNXR62354_i, EC 2.4.1.227
   H(+) + N-acetylmuramoyl-L-alanyl-D-glutamyl-L-lysyl-D-alanine-diphosphoundecaprenyl-N-acetylglucosamine + UDP <-> N-acetylmuramoyl-L-alanyl-γ-D-glutamyl-L-lysyl- D-alanyl-diphosphoundecaprenol + UDP-N-acetyl-alpha-D-glucosamine(2-)  (intracellular)
   Genes: MetaCyc_GJ9C_3518_MONOMER

312. MNXR62270_i, EC 2.4.1.227
   H(+) + N-acetylglucosamine--N-acetylmuramyl-(pentapeptide) pyrophosphoryl-decaprenol + UDP <-> N-acetylmuramoyl-pentapeptide-diphospho-decaprenol + UDP-N-acetyl-alpha-D-glucosamine(2-)  (intracellular)
   Genes: MetaCyc_GJ9C_3518_MONOMER

313. MNXR62269_i, EC 2.7.8.-
   UDP-N-acetylmuramoyl-L-alanyl-D-glutamyl-6-carboxy-L-lysyl-D-alanyl-D-alanine + trans,octacis-decaprenyl phosphate <-> N-acetylmuramoyl-pentapeptide-diphospho-decaprenol + UMP(2-)  (intracellular)
   Genes: MetaCyc_GJ9C_3521_MONOMER

314. MNXR36198_i, EC 2.7.8.13
   UDP-N-acetylmuramoyl-L-alanyl-gamma-D-glutamyl-L-lysyl-D-alanyl-D-alanine(3-) + ditrans,octacis-undecaprenyl phosphate <-> undecaprenyldiphosphonato-N-acetylmuramoyl-L-alanyl-D-gamma-glutamyl-L-lysyl-D-alanyl-D-alanine + UMP(2-)  (intracellular)
   Genes: MetaCyc_GJ9C_3521_MONOMER

315. MNXR22908_i, EC 1.1.1.1
   H(+) + NADH(2-) + 2-methylbutanal <-> 2-methylbutan-1-ol + NAD(+)  (intracellular)
   Genes: MetaCyc_GJ9C_861_MONOMER

316. MNXR21032_i, EC 1.1.1.1
   H(+) + NADH(2-) + (5-hydroxyindol-3-yl)acetaldehyde <-> NAD(+) + 5-hydroxytryptophol  (intracellular)
   Genes: MetaCyc_GJ9C_861_MONOMER

317. MNXR62331_i, EC 1.2.1.27
   H(+) + NADH(2-) + bicarbonate + propanoyl-CoA <-> CoA + H2O + NAD(+) + (S)-methylmalonate semialdehyde  (intracellular)

318. RXN-14056
   (R)-methylmalonate-semialdehyde <-> (S)-methylmalonate semialdehyde  (intracellular)

319. MNXR22689_i, EC 1.1.1.1
   H(+) + NADH(2-) + 3-indoleglycolaldehyde <-> NAD(+) + indole-3-glycol  (intracellular)
   Genes: MetaCyc_GJ9C_861_MONOMER

320. 3-Methylbutanol:NAD(P) oxidoreductase, EC 1.1.1.1, 1.1.1.265
   H(+) + NADH(2-) + 3-methylbutanal <-> isoamylol + NAD(+)  (intracellular)
   Genes: MetaCyc_GJ9C_861_MONOMER
   KEGG R05685

321. RXN66-478
   phytol + NAD(+) <-> phytenal: C20H38O + NADH(2-) + H(+)  (intracellular)

322. MNXR61443_i, EC 1.1.1.178
   H(+) + NADH(2-) + 2-methylacetoacetyl-CoA(4-) <-> 2-methyl-3-hydroxybutyryl-CoA + NAD(+)  (intracellular)
   Genes: MetaCyc_GJ9C_2158_MONOMER

323. MNXR64201_i, EC 4.2.1.17
   H2O + 2-methylbut-2-enoyl-CoA <-> 2-methyl-3-hydroxybutyryl-CoA  (intracellular)
   Genes: MetaCyc_GJ9C_4898_MONOMER or MetaCyc_GJ9C_5017_MONOMER or MetaCyc_GJ9C_6716_MONOMER or MetaCyc_GJ9C_6844_MONOMER or MetaCyc_GJ9C_449_MONOMER or MetaCyc_GJ9C_2288_MONOMER or MetaCyc_GJ9C_4897_MONOMER or MetaCyc_GJ9C_5987_MONOMER or MetaCyc_GJ9C_419_MONOMER or MetaCyc_GJ9C_682_MONOMER or MetaCyc_GJ9C_1314_MONOMER or MetaCyc_GJ9C_1813_MONOMER or MetaCyc_GJ9C_3538_MONOMER or MetaCyc_GJ9C_3541_MONOMER

324. Secondary_alcohol:NAD+ oxidoreductase, EC 1.1.1.1, 1.1.1.-
   H(+) + NADH(2-) + ketone <-> a secondary alcohol + NAD(+)  (intracellular)
   Genes: MetaCyc_GJ9C_861_MONOMER
   KEGG R00624

325. (S)-3-methyl-2-oxopentanoate:NAD+ 2-oxidoreductase (CoA-methylbutanoylating), EC 1.2.1.-, 1.2.1.25
   CoA + (S)-3-methyl-2-oxovalerate + NAD(+) <-> NADH(2-) + CO(2) + 2-methylbutanoyl-CoA  (intracellular)
   Genes: MetaCyc_GJ9C_7098_MONOMER
   KEGG R03171

326. MNXR37192_i, EC 2.3.1.168
   2-methylbutanoyl-CoA + an [apo BCAA dehydrogenase E2 protein] N6-dihydrolipoyl-L-lysine <-> [lipoamide acyltransferase] N6-S-[2-methylbutanoyl]dihydrolipoyl-L-lysine + CoA  (intracellular)

327. MNXR20554_i, EC 1.2.4.4
   (S)-3-methyl-2-oxovalerate + an [apo BCAA dehydrogenase E2 protein] N6-lipoyl-L-lysine <-> [lipoamide acyltransferase] N6-S-[2-methylbutanoyl]dihydrolipoyl-L-lysine + CO(2)  (intracellular)
   Genes: MetaCyc_GJ9C_7097_MONOMER or MetaCyc_GJ9C_7098_MONOMER or MetaCyc_GJ9C_7099_MONOMER

328. MNXR63219_i
   H(+) + a 2(R)-hydroperoxy fatty acid <-> CO(2) + H2O + fatty aldehyde  (intracellular)

329. MNXR20389_i, EC 1.4.4.2
   glycine + a [glycine-cleavage complex H protein] N6-lipoyl-L-lysine <-> a [glycine-cleavage complex H protein] N6-aminomethyldihydrolipoyl-L-lysine + CO(2)  (intracellular)
   Genes: MetaCyc_GJ9C_3920_MONOMER

330. 4-(phosphonooxy)threonine:NAD oxidoreductase, EC 1.1.1.262
   NADH(2-) + 3-ammonio-2-oxopropyl phosphate(1-) + CO(2) <-> 4-(phosphonooxy)-L-threonine + NAD(+)  (intracellular)
   Genes: MetaCyc_GJ9C_693_MONOMER
   KEGG R05837

331. MNXR22914_i, EC 1.1.1.1
   H(+) + NADH(2-) + 3-methylthiopropanal <-> 3-methylthiopropanol + NAD(+)  (intracellular)
   Genes: MetaCyc_GJ9C_861_MONOMER

332. MNXR21100_i, EC 1.1.1.1
   H(+) + NADH(2-) + 3-methoxy-4-hydroxyphenylglycolaldehyde <-> 3-methoxy-4-hydroxyphenylglycol + NAD(+)  (intracellular)
   Genes: MetaCyc_GJ9C_861_MONOMER

333. MNXR20704_i, EC 1.2.1.3
   H2O + octanal + NAD(+) <-> 2 H(+) + NADH(2-) + octanoate  (intracellular)
   Genes: MetaCyc_GJ9C_4551_MONOMER or MetaCyc_GJ9C_2124_MONOMER

334. MNXR22349_i
   NADH(2-) + H2O <-> (6R)-6beta-hydroxy-1,4,5,6-tetrahydronicotinamide adenine dinucleotide  (intracellular)

335. MNXR63156_i, EC 1.2.1.10
   H(+) + NADH(2-) + isobutyryl-CoA <-> CoA + isobutyraldehyde + NAD(+)  (intracellular)
   Genes: MetaCyc_GJ9C_6510_MONOMER or MetaCyc_GJ9C_3928_MONOMER

336. MNXR62675_i, EC 1.2.1.-
   H(+) + NADH(2-) + propanoyl-CoA <-> CoA + NAD(+) + propanal  (intracellular)
   Genes: MetaCyc_GJ9C_6510_MONOMER

337. Dihydrolipoamide:NAD+ oxidoreductase, EC 1.8.1.4
   H(+) + NADH(2-) + lipoamide <-> (R)-dihydrolipoamide + NAD(+)  (intracellular)
   Genes: MetaCyc_GJ9C_7096_MONOMER or MetaCyc_GJ9C_1749_MONOMER or MetaCyc_GJ9C_2604_MONOMER
   KEGG R01698

338. MNXR55828_i, EC 2.3.1.12
   (R)-dihydrolipoamide + acetyl-CoA(4-) <-> CoA + S-acetyldihydrolipoamide  (intracellular)
   Genes: MetaCyc_GJ9C_2605_MONOMER

339. MNXR61473_i, EC 1.8.1.4
   H(+) + NADH(2-) + a [lipoyl-carrier protein] N6-lipoyl-L-lysine <-> a [lipoyl-carrier protein] N6-dihydrolipoyl-L-lysine + NAD(+)  (intracellular)
   Genes: MetaCyc_GJ9C_7096_MONOMER or MetaCyc_GJ9C_1749_MONOMER or MetaCyc_GJ9C_2604_MONOMER

340. MNXR26379_i, EC 1.17.1.4
   2 H(+) + NADH(2-) + urate <-> 9H-xanthine + H2O + NAD(+)  (intracellular)
   Genes: MetaCyc_GJ9C_3152_MONOMER or MetaCyc_GJ9C_3153_MONOMER

341. MNXR22918_i, EC 1.8.1.4
   H(+) + NADH(2-) + an [apo BCAA dehydrogenase E2 protein] N6-lipoyl-L-lysine <-> an [apo BCAA dehydrogenase E2 protein] N6-dihydrolipoyl-L-lysine + NAD(+)  (intracellular)

342. MNXR19382_i, EC 2.3.1.168
   isobutyryl-CoA + an [apo BCAA dehydrogenase E2 protein] N6-dihydrolipoyl-L-lysine <-> an [apo BCAA dehydrogenase E2 protein] N6-S-[2-methylpropanoyl]dihydrolipoyl-L-lysine + CoA  (intracellular)

343. MNXR61463_i, EC 1.2.4.4
   H(+) + 3-methyl-2-oxobutanoate + an [apo BCAA dehydrogenase E2 protein] N6-lipoyl-L-lysine <-> an [apo BCAA dehydrogenase E2 protein] N6-S-[2-methylpropanoyl]dihydrolipoyl-L-lysine + CO(2)  (intracellular)
   Genes: MetaCyc_GJ9C_7098_MONOMER or MetaCyc_GJ9C_7099_MONOMER

344. MNXR24112_i, EC 1.2.4.1
   H(+) + pyruvate + a [pyruvate dehydrogenase E2 protein] N6-lipoyl-L-lysine <-> CO(2) + a [pyruvate dehydrogenase E2 protein] N6-S-acetyldihydrolipoyl-L-lysine  (intracellular)
   Genes: MetaCyc_GJ9C_6227_MONOMER or MetaCyc_GJ9C_2606_MONOMER

345. MNXR62612_i
   Thiamine diphosphate + a [pyruvate dehydrogenase E2 protein] N6-S-acetyldihydrolipoyl-L-lysine <-> a [pyruvate dehydrogenase E2 protein] N6-lipoyl-L-lysine + 2-Hydroxyethyl-ThPP  (intracellular)
   Genes: MetaCyc_GJ9C_6227_MONOMER or MetaCyc_GJ9C_2606_MONOMER

346. MNXR24110_i, EC 1.8.1.4
   H(+) + NADH(2-) + a [pyruvate dehydrogenase E2 protein] N6-lipoyl-L-lysine <-> a [pyruvate dehydrogenase E2 protein] N6-dihydrolipoyl-L-lysine + NAD(+)  (intracellular)
   Genes: MetaCyc_GJ9C_6227_MONOMER

347. MNXR24111_i, EC 2.3.1.12
   CoA + a [pyruvate dehydrogenase E2 protein] N6-S-acetyldihydrolipoyl-L-lysine <-> a [pyruvate dehydrogenase E2 protein] N6-dihydrolipoyl-L-lysine + acetyl-CoA(4-)  (intracellular)
   Genes: MetaCyc_GJ9C_6227_MONOMER or MetaCyc_GJ9C_2605_MONOMER

348. MNXR22325_i, EC 2.3.1.16
   CoA + 3,22-dioxochol-4-en-24-oyl-CoA <-> acetyl-CoA(4-) + 3-oxo-23,24-bisnorchol-4-en-22-oyl-CoA  (intracellular)
   Genes: MetaCyc_GJ9C_4472_MONOMER or MetaCyc_GJ9C_2154_MONOMER or MetaCyc_GJ9C_3540_MONOMER

349. MNXR62627_i, EC 2.3.1.16
   CoA + 3-oxohexanoyl-CoA <-> acetyl-CoA(4-) + butanoyl-CoA  (intracellular)
   Genes: MetaCyc_GJ9C_4472_MONOMER or MetaCyc_GJ9C_2154_MONOMER or MetaCyc_GJ9C_3540_MONOMER

350. MNXR21332_i, EC 2.3.1.16
   CoA + 4-hydroxybenzoyl-acetyl-CoA <-> acetyl-CoA(4-) + 4-hydroxybenzoyl-CoA(4-)  (intracellular)
   Genes: MetaCyc_GJ9C_4472_MONOMER or MetaCyc_GJ9C_2154_MONOMER or MetaCyc_GJ9C_3540_MONOMER

351. MNXR63113_i, EC 2.3.1.16
   CoA + 3-oxodecanoyl-CoA <-> acetyl-CoA(4-) + octanoyl-CoA(4-)  (intracellular)
   Genes: MetaCyc_GJ9C_4472_MONOMER or MetaCyc_GJ9C_2154_MONOMER or MetaCyc_GJ9C_3540_MONOMER

352. MNXR61995_i, EC 2.3.1.16
   CoA + 3-oxo-fatty acyl-CoA(4-) <-> acetyl-CoA(4-) + a 2,3,4-saturated fatty acyl CoA  (intracellular)
   Genes: MetaCyc_GJ9C_4472_MONOMER or MetaCyc_GJ9C_2154_MONOMER or MetaCyc_GJ9C_3540_MONOMER

353. MNXR61857_i, EC 1.3.8.-
   an oxidized electron-transfer flavoprotein + a 2,3,4-saturated fatty acyl CoA <-> a reduced electron-transfer flavoprotein + a trans-2-enoyl-CoA  (intracellular)
   Genes: MetaCyc_GJ9C_4731_MONOMER or MetaCyc_GJ9C_4893_MONOMER or MetaCyc_GJ9C_5213_MONOMER or MetaCyc_GJ9C_5471_MONOMER or MetaCyc_GJ9C_5742_MONOMER or MetaCyc_GJ9C_5743_MONOMER or MetaCyc_GJ9C_6839_MONOMER or MetaCyc_GJ9C_6843_MONOMER or MetaCyc_GJ9C_71_MONOMER or MetaCyc_GJ9C_215_MONOMER or MetaCyc_GJ9C_450_MONOMER or MetaCyc_GJ9C_451_MONOMER or MetaCyc_GJ9C_520_MONOMER or MetaCyc_GJ9C_640_MONOMER or MetaCyc_GJ9C_679_MONOMER or MetaCyc_GJ9C_1305_MONOMER or MetaCyc_GJ9C_1306_MONOMER or MetaCyc_GJ9C_1311_MONOMER or MetaCyc_GJ9C_2642_MONOMER or MetaCyc_GJ9C_2859_MONOMER or MetaCyc_GJ9C_3946_MONOMER

354. MNXR20180_i, EC 1.3.8.1
   crotonoyl-CoA(4-) + a reduced electron-transfer flavoprotein <-> an oxidized electron-transfer flavoprotein + butanoyl-CoA  (intracellular)

355. MNXR63858_i, EC 1.3.8.4
   an oxidized electron-transfer flavoprotein + isovaleryl-CoA <-> a reduced electron-transfer flavoprotein + 3-methylcrotonyl-CoA  (intracellular)
   Genes: MetaCyc_GJ9C_5989_MONOMER

356. MNXR36760_i, EC 1.3.8.5
   an oxidized electron-transfer flavoprotein + 2-methylbutanoyl-CoA <-> a reduced electron-transfer flavoprotein + 2-methylbut-2-enoyl-CoA  (intracellular)

357. MNXR20413_i, EC 1.3.8.-
   an oxidized electron-transfer flavoprotein + glutaryl-CoA(5-) <-> a reduced electron-transfer flavoprotein + trans-glutaconyl-CoA  (intracellular)
   Genes: MetaCyc_GJ9C_3177_MONOMER

358. MNXR20414_i, EC 1.3.8.6
   CO(2) + crotonoyl-CoA(4-) + a reduced electron-transfer flavoprotein <-> an oxidized electron-transfer flavoprotein + glutaryl-CoA(5-)  (intracellular)
   Genes: MetaCyc_GJ9C_3177_MONOMER

359. MNXR63112_i, EC 1.3.8.7
   an oxidized electron-transfer flavoprotein + decanoyl-CoA <-> a reduced electron-transfer flavoprotein + trans-dec-2-enoyl-CoA  (intracellular)
   Genes: MetaCyc_GJ9C_4731_MONOMER or MetaCyc_GJ9C_4893_MONOMER or MetaCyc_GJ9C_5213_MONOMER or MetaCyc_GJ9C_5471_MONOMER or MetaCyc_GJ9C_5742_MONOMER or MetaCyc_GJ9C_5743_MONOMER or MetaCyc_GJ9C_6839_MONOMER or MetaCyc_GJ9C_6843_MONOMER or MetaCyc_GJ9C_71_MONOMER or MetaCyc_GJ9C_215_MONOMER or MetaCyc_GJ9C_450_MONOMER or MetaCyc_GJ9C_451_MONOMER or MetaCyc_GJ9C_520_MONOMER or MetaCyc_GJ9C_640_MONOMER or MetaCyc_GJ9C_679_MONOMER or MetaCyc_GJ9C_1305_MONOMER or MetaCyc_GJ9C_1306_MONOMER or MetaCyc_GJ9C_1311_MONOMER or MetaCyc_GJ9C_2642_MONOMER or MetaCyc_GJ9C_2859_MONOMER or MetaCyc_GJ9C_3946_MONOMER

360. MNXR62459_i, EC 1.3.8.7
   an oxidized electron-transfer flavoprotein + a medium-chain 2,3,4-saturated fatty acyl CoA <-> a reduced electron-transfer flavoprotein + a medium-chain trans-2,3-dehydroacyl-CoA  (intracellular)
   Genes: MetaCyc_GJ9C_4731_MONOMER or MetaCyc_GJ9C_4893_MONOMER or MetaCyc_GJ9C_5213_MONOMER or MetaCyc_GJ9C_5471_MONOMER or MetaCyc_GJ9C_5742_MONOMER or MetaCyc_GJ9C_5743_MONOMER or MetaCyc_GJ9C_6839_MONOMER or MetaCyc_GJ9C_6843_MONOMER or MetaCyc_GJ9C_71_MONOMER or MetaCyc_GJ9C_215_MONOMER or MetaCyc_GJ9C_450_MONOMER or MetaCyc_GJ9C_451_MONOMER or MetaCyc_GJ9C_520_MONOMER or MetaCyc_GJ9C_640_MONOMER or MetaCyc_GJ9C_679_MONOMER or MetaCyc_GJ9C_1305_MONOMER or MetaCyc_GJ9C_1306_MONOMER or MetaCyc_GJ9C_1311_MONOMER or MetaCyc_GJ9C_2642_MONOMER or MetaCyc_GJ9C_2859_MONOMER or MetaCyc_GJ9C_3946_MONOMER

361. MNXR20332_i, EC 5.3.3.8
   a cis-3-enoyl-CoA <-> a trans-2-enoyl-CoA  (intracellular)
   Genes: MetaCyc_GJ9C_75_MONOMER

362. MNXR20333_i, EC 4.2.1.17, 4.2.1.74
   H2O + a trans-2-enoyl-CoA <-> a (3S)-3-hydroxyacyl-CoA  (intracellular)
   Genes: MetaCyc_GJ9C_4898_MONOMER or MetaCyc_GJ9C_5017_MONOMER or MetaCyc_GJ9C_6716_MONOMER or MetaCyc_GJ9C_6844_MONOMER or MetaCyc_GJ9C_449_MONOMER or MetaCyc_GJ9C_2288_MONOMER or MetaCyc_GJ9C_4897_MONOMER or MetaCyc_GJ9C_5987_MONOMER or MetaCyc_GJ9C_419_MONOMER or MetaCyc_GJ9C_682_MONOMER or MetaCyc_GJ9C_1314_MONOMER or MetaCyc_GJ9C_1813_MONOMER or MetaCyc_GJ9C_3538_MONOMER or MetaCyc_GJ9C_3541_MONOMER

363. MNXR20609_i, EC 5.1.2.3
   a (3R)-3-hydroxyacyl-CoA <-> a (3S)-3-hydroxyacyl-CoA  (intracellular)
   Genes: MetaCyc_GJ9C_75_MONOMER

364. MNXR61444_i, EC 1.1.1.211, 1.1.1.35
   H(+) + NADH(2-) + 3-oxo-fatty acyl-CoA(4-) <-> a (3S)-3-hydroxyacyl-CoA + NAD(+)  (intracellular)
   Genes: MetaCyc_GJ9C_75_MONOMER or MetaCyc_GJ9C_680_MONOMER or MetaCyc_GJ9C_1445_MONOMER

365. MNXR22917_i, EC 1.8.1.4
   H(+) + NADH(2-) + a [2-oxoglutarate dehydrogenase E2 protein] N6-lipoyl-L-lysine <-> a [2-oxoglutarate dehydrogenase E2 protein] N6-dihydrolipoyl-L-lysine + NAD(+)  (intracellular)

366. MNXR63852_i, EC 2.3.1.61
   H(+) + a [2-oxoglutarate dehydrogenase E2 protein] N6-dihydrolipoyl-L-lysine + succinyl-CoA <-> CoA + a [2-oxoglutarate dehydrogenase E2 protein] N6-S-succinyldihydrolipoyl-L-lysine  (intracellular)
   Genes: MetaCyc_GJ9C_1748_MONOMER

367. MNXR19607_i, EC 1.2.4.2
   2 H(+) + a [2-oxoglutarate dehydrogenase E2 protein] N6-lipoyl-L-lysine + 2-oxoglutarate <-> a [2-oxoglutarate dehydrogenase E2 protein] N6-S-succinyldihydrolipoyl-L-lysine + CO(2)  (intracellular)
   Genes: MetaCyc_GJ9C_5497_MONOMER or MetaCyc_GJ9C_6674_MONOMER or MetaCyc_GJ9C_1262_MONOMER or MetaCyc_GJ9C_7126_MONOMER or MetaCyc_GJ9C_1747_MONOMER

368. MNXR37315_i, EC 2.3.1.41
   a 3-oxo-cis-Δ7-tetradecenoyl-[acp] + CO(2) + holo-[acyl-carrier protein] <-> a cis-Δ5-dodecenoyl-[acp] + a malonyl-[acp]  (intracellular)
   Genes: MetaCyc_GJ9C_4728_MONOMER or MetaCyc_GJ9C_7164_MONOMER or MetaCyc_GJ9C_4729_MONOMER or MetaCyc_GJ9C_2782_MONOMER or MetaCyc_GJ9C_2786_MONOMER or MetaCyc_GJ9C_3867_MONOMER or MetaCyc_GJ9C_3869_MONOMER

369. MNXR24132_i, EC 1.3.1.10
   H(+) + a trans-Δ3-cis-Δ5-dodecenoyl-[acp] + NADPH <-> a cis-Δ5-dodecenoyl-[acp] + NADP(+)  (intracellular)
   Genes: MetaCyc_GJ9C_5036_MONOMER or MetaCyc_GJ9C_2488_MONOMER

370. RXN-14050
   1-pyrroline-3-hydroxy-5-carboxylate + NADP(+) + 2 H2O <-> NADPH + H(+) + 4-hydroxy-L-glutamate: C5H8NO5  (intracellular)
   Genes: MetaCyc_GJ9C_3949_MONOMER

371. RXN-14014
   (4S)-4-hydroxy-2,3,4,5-tetrahydro-(2S)-dipicolinate + NADPH + H(+) <-> (S)-2,3,4,5-tetrahydrodipicolinate(2-) + NADP(+) + H2O  (intracellular)
   Genes: MetaCyc_GJ9C_3411_MONOMER

372. MNXR24381_i, EC 1.3.1.-
   a (1'-hydroxy-3',5'-dioxo-2'-(3''-oxobutanoyl)cyclohexyl)-3,5-dioxohexanethioate-[PKS-acp] + NADPH <-> a (1',5'-dihydroxy-3'-oxo-2'-(3''-oxobutanoyl)cyclohexyl)-3,5-dioxohexanethioate-[PKS-acp] + NADP(+)  (intracellular)
   Genes: MetaCyc_GJ9C_203_MONOMER or MetaCyc_GJ9C_947_MONOMER or MetaCyc_GJ9C_1833_MONOMER

373. reduced-riboflavin:NADP+ oxidoreductase, EC 1.5.1.30, 1.5.1.41
   2 H(+) + riboflavin + NADPH <-> H(+) + reduced riboflavin + NADP(+)  (intracellular)
   Genes: MetaCyc_GJ9C_5963_MONOMER or MetaCyc_GJ9C_895_MONOMER or MetaCyc_GJ9C_1681_MONOMER
   KEGG R05707

374. MNXR27149_i, EC 1.1.1.-
   H(+) + 3-keto-beta-D-galactose + NADPH <-> beta-D-galactose + NADP(+)  (intracellular)

375. MNXR22116_i, EC 3.2.1.23
   H2O + XXLG xyloglucan oligosaccharide <-> beta-D-galactose + XXXG xyloglucan oligosaccharide  (intracellular)
   Genes: MetaCyc_GJ9C_6759_MONOMER

376. MNXR22117_i, EC 3.2.1.23
   H2O + XLXG xyloglucan oligosaccharide <-> beta-D-galactose + XXXG xyloglucan oligosaccharide  (intracellular)
   Genes: MetaCyc_GJ9C_6759_MONOMER

377. MNXR22118_i, EC 3.2.1.23
   2 H2O + XLLG xyloglucan oligosaccharide <-> 2 beta-D-galactose + XXXG xyloglucan oligosaccharide  (intracellular)
   Genes: MetaCyc_GJ9C_6759_MONOMER

378. MNXR61701_i, EC 3.2.1.23
   H2O + a beta-D-galactoside <-> beta-D-galactose + a non galactosylated galactose acceptor  (intracellular)
   Genes: MetaCyc_GJ9C_6759_MONOMER

379. MNXR8754_i, EC 5.1.3.3, 5.1.3.-
   beta-D-galactose <-> alpha-D-galactose  (intracellular)
   Genes: MetaCyc_GJ9C_1510_MONOMER or MetaCyc_GJ9C_3437_MONOMER

380. MNXR20373_i, EC 2.7.1.6
   H(+) + alpha-D-galactose 1-phosphate(2-) + ADP <-> ATP + alpha-D-galactose  (intracellular)

381. hydrogen:NADP+ oxidoreductase, EC 1.12.1.2, 1.12.1.3
   H(+) + NADPH <-> NADP(+) + H2  (intracellular)
   Genes: MetaCyc_GJ9C_5561_MONOMER or MetaCyc_GJ9C_5562_MONOMER or MetaCyc_GJ9C_5564_MONOMER or MetaCyc_GJ9C_5565_MONOMER
   KEGG R07181

382. MNXR63898_i, EC 1.12.99.6
   2 H(+) + H2 + a menaquinone <-> 2 H(+) + a menaquinol  (intracellular)
   Genes: MetaCyc_GJ9C_5561_MONOMER or MetaCyc_GJ9C_5562_MONOMER or MetaCyc_GJ9C_5564_MONOMER or MetaCyc_GJ9C_5565_MONOMER

383. MNXR52452_i, EC 1.1.5.4
   a menaquinol + oxaloacetate <-> a menaquinone + (S)-malate  (intracellular)

384. MNXR52112_i, EC 1.3.5.4
   succinate(2-) + a menaquinone <-> a menaquinol + fumarate(2-)  (intracellular)
   Genes: MetaCyc_GJ9C_6392_MONOMER

385. MNXR52426_i, EC 1.7.5.1
   2 H(+) + nitrite + H2O + a menaquinone <-> 2 H(+) + nitrate + a menaquinol  (intracellular)
   Genes: MetaCyc_GJ9C_5697_MONOMER

386. MNXR62553_i, EC 1.7.5.2
   H2O + dinitrogen oxide + a menaquinone <-> 2 nitric oxide + a menaquinol  (intracellular)
   Genes: MetaCyc_GJ9C_5993_MONOMER or MetaCyc_GJ9C_2300_MONOMER

387. MNXR63934_i, EC 1.3.5.3
   protoporphyrinogen(2-) + 3 a menaquinone <-> 3 a menaquinol + Protoporphyrin  (intracellular)

388. MNXR22275_i, EC 1.7.9.-
   H2O + 2 an oxidized pseudoazurin + dinitrogen oxide <-> 2 H(+) + a reduced pseudoazurin + 2 nitric oxide  (intracellular)
   Genes: MetaCyc_GJ9C_5993_MONOMER or MetaCyc_GJ9C_2300_MONOMER

389. MNXR62049_i, EC 1.9.6.1
   nitrite + ferricytochrome <-> nitrate + ferrocytochrome  (intracellular)
   Genes: MetaCyc_GJ9C_5697_MONOMER

390. MNXR64189_i, EC 1.3.5.1
   succinate(2-) + L-glutamine residue <-> an ubiquinol + fumarate(2-)  (intracellular)
   Genes: MetaCyc_GJ9C_6392_MONOMER

391. MNXR63907_i, EC 1.10.3.10
   8 H(+) + 2 H2O + 2 L-glutamine residue <-> 8 H(+) + 2 an ubiquinol + dioxygen  (intracellular)
   Genes: MetaCyc_GJ9C_6631_MONOMER or MetaCyc_GJ9C_6633_MONOMER or MetaCyc_GJ9C_6634_MONOMER or MetaCyc_GJ9C_2707_MONOMER or MetaCyc_GJ9C_2708_MONOMER or MetaCyc_GJ9C_2709_MONOMER or MetaCyc_GJ9C_2711_MONOMER

392. MNXR63906_i, EC 1.10.3.-
   4 H(+) + 2 H2O + 2 L-glutamine residue <-> 4 H(+) + 2 an ubiquinol + dioxygen  (intracellular)
   Genes: MetaCyc_GJ9C_5900_MONOMER or MetaCyc_GJ9C_5901_MONOMER or MetaCyc_GJ9C_6632_MONOMER or MetaCyc_GJ9C_6634_MONOMER or MetaCyc_GJ9C_543_MONOMER or MetaCyc_GJ9C_544_MONOMER or MetaCyc_GJ9C_2707_MONOMER or MetaCyc_GJ9C_2708_MONOMER or MetaCyc_GJ9C_2710_MONOMER

393. MNXR62587_i, EC 1.10.3.10, 1.10.3.11
   5 H(+) + 2 H2O + 2 L-glutamine residue <-> 5 H(+) + 2 an ubiquinol + dioxygen  (intracellular)
   Genes: MetaCyc_GJ9C_5900_MONOMER or MetaCyc_GJ9C_5901_MONOMER or MetaCyc_GJ9C_6632_MONOMER or MetaCyc_GJ9C_6634_MONOMER or MetaCyc_GJ9C_543_MONOMER or MetaCyc_GJ9C_544_MONOMER or MetaCyc_GJ9C_2707_MONOMER or MetaCyc_GJ9C_2708_MONOMER or MetaCyc_GJ9C_2710_MONOMER

394. superoxide:superoxide oxidoreductase, EC 1.15.1.1
   2 H(+) + 2 superoxide <-> hydrogen peroxide + dioxygen  (intracellular)
   Genes: MetaCyc_GJ9C_929_MONOMER or MetaCyc_GJ9C_1055_MONOMER
   KEGG R00275

395. MNXR23209_i, EC 1.10.3.1
   2 H2O + 2 3-(2-propenoic acid)-o-benzoquinone <-> dioxygen + 2 cis-caffeate  (intracellular)
   Genes: MetaCyc_GJ9C_6412_MONOMER

396. catechol:oxygen oxidoreductase, EC 1.10.3.1, 1.14.18.1
   2 H2O + 2 1,2-benzoquinone <-> 2 catechol + dioxygen  (intracellular)
   Genes: MetaCyc_GJ9C_6412_MONOMER
   KEGG R00058

397. MNXR26404_i, EC 1.14.18.1
   dioxygen + L-tyrosine zwitterion <-> L-dopaquinone zwitterion + H2O  (intracellular)
   Genes: MetaCyc_GJ9C_6412_MONOMER

398. RXN-13991
   a 7,8-dihydroxy-long-chain acyl-[acp]: + dioxygen + a reduced flavodoxin <-> 7-oxoheptanoyl-[acyl-carrier-protein]: + an n-alkanal + 2 H2O + an oxidized flavodoxin  (intracellular)

399. RXN-13834
   acyl-[acyl-carrier protein] + 2 a reduced flavodoxin + 3 dioxygen <-> a pimelyl-[acp] + an n-alkanal + 2 an oxidized flavodoxin + 3 H2O + H(+)  (intracellular)

400. MNXR37414_i, EC 2.3.1.47
   H(+) + a pimelyl-[acp] + L-alanine zwitterion <-> 8-amino-7-oxononanoic acid zwitterion + CO(2) + holo-[acyl-carrier protein]  (intracellular)
   Genes: MetaCyc_GJ9C_3226_MONOMER or MetaCyc_GJ9C_389_MONOMER

401. MNXR37479_i
   intracellular S0 + holo-[acyl-carrier protein] <-> a perthiol + intracellular S0  (intracellular)

402. MNXR37480_i
   a DsrEFH complex + a perthiol <-> [DsrEFH complex] persulfide + holo-[acyl-carrier protein]  (intracellular)

403. MNXR21810_i
   a DsrEFH complex + [DsrC] persulfide <-> [DsrEFH complex] persulfide + a DsrC sulfur carrier protein  (intracellular)

404. MNXR21790_i, EC 1.8.99.1
   3 H2O + [DsrC] persulfide <-> HSO(3)(-) + a DsrC sulfur carrier protein  (intracellular)
   Genes: MetaCyc_GJ9C_1433_MONOMER

405. MNXR21792_i
   a DsrC protein with an intramolecular disulfide bond <-> a DsrC sulfur carrier protein  (intracellular)

406. MNXR23192_i
   H(+) + HSO(3)(-) <-> HSO(3)(-)  (intracellular)

407. MNXR21811_i, EC 1.8.99.1
   3 H2O + [DsrC] persulfide <-> HSO(3)(-) + a DsrC protein with an intramolecular disulfide bond  (intracellular)
   Genes: MetaCyc_GJ9C_1433_MONOMER

408. MNXR37478_i
   a DsrC protein with an intramolecular disulfide bond + hydrogen sulfide <-> [DsrC] persulfide  (intracellular)

409. AMP,sulfite:acceptor oxidoreductase (adenosine-5'-phosphosulfate-forming), EC 1.8.99.2
   2 H(+) + AMP + HSO(3)(-) + an oxidized electron acceptor <-> AH2 + adenosine 5'-phosphosulfate  (intracellular)
   Genes: MetaCyc_GJ9C_1007_MONOMER
   KEGG R00860

410. MNXR63946_i
   H(+) + H2O + (Z)-3-aminoacrylate + an oxidized electron acceptor <-> AH2 + (Z)-3-aminoperacrylic acid  (intracellular)

411. MNXR63425_i, EC 1.5.1.-
   4 H(+) + 2 4-hydroxy-1-pyrroline-2-carboxylate + AH2 <-> 2 cis-4-hydroxy-D-proline zwitterion + an oxidized electron acceptor  (intracellular)

412. MNXR55404_i, EC 1.14.14.5
   H(+) + H2O + glycolaldehyde + flavin mononucleotide + HSO(3)(-) <-> 2-hydroxyethane-1-sulfonate + FMNH2 + dioxygen  (intracellular)
   Genes: MetaCyc_GJ9C_1818_MONOMER

413. MNXR23444_i, EC 1.14.99.40
   H(+) + NADH(2-) + FMNH2 + dioxygen <-> 5,6-dimethylbenzimidazole + D-erythrose 4-phosphate(2-) + unknown + NAD(+)  (intracellular)
   Genes: MetaCyc_GJ9C_3162_MONOMER

414. MNXR24134_i
   selenophosphate + tRNA containing 5-methylaminomethyl-2-thiouridylate <-> tRNA containing 5-methylaminomethyl-2-selenouridine + unknown  (intracellular)
   Genes: MetaCyc_GJ9C_753_MONOMER

415. MNXR37199_i, EC 1.1.1.18
   H(+) + NADH(2-) + 2D-2,3,5/4,6-pentahydroxycyclohexanone <-> myo-inositol + NAD(+)  (intracellular)
   Genes: MetaCyc_GJ9C_1657_MONOMER